Ubiquinone and other terpenoid-quinone biosynthesis - Corynebacterium sp. Z-1
KEGG pathway core00130
Organism: Corynebacterium sp. Z-1 (Prokaryotes > Bacteria > Actinomycetota > Corynebacterium)
The steps and any description are KEGG's general ones. This genome's genes are matched to them by orthology.
Only part of this genome's gene assignments is listed here.
Class: Metabolism > Metabolism of cofactors and vitamins

## Reactions
- Isochorismate => 2-Succinyl-5-enolpyruvyl-6-hydroxy-3-cyclohexene-1-carboxylate. Isochorismate + 2-Oxoglutarate <=> 2-Succinyl-5-enolpyruvyl-6-hydroxy-3-cyclohexene-1-carboxylate + CO2 (R08165, EC 2.2.1.9). Catalysed by 2-succinyl-5-enolpyruvyl-6-hydroxy-3-cyclohexene-1-carboxylate synthase: menD (RIU96_03895).
- (1R,6R)-6-Hydroxy-2-succinylcyclohexa-2,4-diene-1-carboxylate => 2-Succinylbenzoate. 2-Succinylbenzoate + H2O <=> (1R,6R)-6-Hydroxy-2-succinylcyclohexa-2,4-diene-1-carboxylate (R04031, EC 4.2.1.113). Catalysed by o-succinylbenzoate synthase: RIU96_03880.
- 2-Succinylbenzoate => 2-Succinylbenzoyl-CoA. ATP + 2-Succinylbenzoate + CoA <=> AMP + Diphosphate + 2-Succinylbenzoyl-CoA (R04030, EC 6.2.1.26). Catalysed by o-succinylbenzoate---CoA ligase: menE (RIU96_03860).
